OPyruModel (HelgeMonsson/MasterThesis): Exchange and demand reactions
Organism: Escherichia coli str. K-12 substr. MG1655
331 reactions.

Boundary reactions, extracellular space, leaves the system: (R)-Propane-1,2-diol; (S)-Propane-1,2-diol; 1,4-alpha-D-glucan; 1,5-Diaminopentane; 2',3'-Cyclic AMP; 2',3'-Cyclic CMP; 2',3'-Cyclic GMP; 2',3'-Cyclic UMP; 2,3-diaminopropionate; Meso-2,6-Diaminoheptanedioate; 2-Dehydro-3-deoxy-D-gluconate; 2 Deoxy D glucose; 3,4-Dihydroxyphenylacetaldehyde; 3 AMP; 3 CMP; Guanosine 3 phosphate; 3-hydroxycinnamic acid; 3-Hydroxypropanoate; 3-(3-hydroxy-phenyl)propionate; 3 UMP; 4-Aminobutanoate; 4-aminobenzoyl-glutamate; 4-Hydroxyphenylacetaldehyde; 5-Dehydro-D-gluconate; 5-Methylthio-D-ribose; L-alanine-D-glutamate-meso-2,6-diaminoheptanedioate-D-alanine; L-alanine-D-glutamate-meso-2,6-diaminoheptanedioate; L-alanine-D-glutamate; L-alanine-L-glutamate; Acetate; Acetoacetate; Acetaldehyde; N-Acetyl-D-galactosamine 1-phosphate; N-Acetyl-D-galactosamine; N-Acetyl-D-glucosamine 1-phosphate; N-Acetyl-D-glucosamine; N-Acetyl-D-mannosamine; N-Acetylmuramate; N-Acetylneuraminate; O-Acetyl-L-serine; Adenine; Adenosine; Adenosylcobalamin; Silver; Agmatine; 2-Oxoglutarate; Beta-Alanine; D-Alanine; L-Alanine; D-Alanyl-D-alanine; D-Allose; Allantoin; AMP; N-Acetyl-D-glucosamine(anhydrous)N-Acetylmuramic acid; L-Arabinose; Arbutin; Aerobactin minus Fe3; Aerobactin; L-Arginine; L-Ascorbate; L-Asparagine; Arsenite; L-Aspartate; Biotin; Butyrate (n-C4:0); Butanesulfonate; Cobinamide; Cob(I)alamin; Cadmium; Cellobiose; Cys Gly; Methane; Choline; N,N'-diacetylchitobiose; Citrate; Chloramphenicol; CMP; Coprogen; Coprogen unloaded (no Fe(III)); D-Carnitine; L-Carnitine; Cesium ion; Cytosine; Cu+; Hydrogen cyanide; Cyanate; D-Cysteine; L-Cysteine; Cytidine; Deoxyadenosine; DAMP; Decanoate (n-C10:0); DCMP; Deoxycytidine; Dodecanoate (n-C12:0); DGMP; Deoxyguanosine; Dihydroxyacetone; 2,3-Dihydroxypropane-1-sulfonate; DIMP C10H12N4O7P; Deoxyinosine; Dimethyl sulfide; Dimethyl sulfoxide; Dopamine; Doxorubicin; DTMP; DUMP; Deoxyuridine; D-Xylonate; (enterobacterial common antigen)x4 core oligosaccharide lipid A; Phosphoethanolamine KDO(2)-lipid (A); Enterochelin; Ethanolamine; Ethanesulfonate; Ethanol; D-Fructose 6-phosphate; Flavin adenine dinucleotide oxidized; Formaldehyde; Fe(III)dicitrate; Ferric 2,3-dihydroxybenzoylserine; Fe(III)hydroxamate; Fe(III)hydoxamate, unloaded; Ferrichrome; Ferrichrome minus Fe(III); Fe-enterobactin; Generic ferrioxamine-Fe-III; Ferroxamine minus Fe(3); FMN; Formate; D-Fructose; Fructoselysine; D-Fructuronate; L-Fucose; Fumarate; Fusidic acid; D-Glucose 1-phosphate; Sn-Glycero-3-phosphocholine; Sn-Glycero-3-phosphoethanolamine; Glycerophosphoglycerol; Sn-Glycero-3-phospho-1-inositol; Glycerophosphoserine; D-Glucose 6-phosphate; Alpha-D-Galactose 1-phosphate; Beta D-Galactose; D-Galactose; D-Galactarate; D-Galactonate; L-Galactonate; Galactitol; D-Galacturonate.

Boundary reactions, extracellular space, leaves the system: D-Glucosamine 6-phosphate; D-Glucosamine; Gamma-butyrobetaine; GDP; D-Glucose; D-Gluconate; D-Glucarate; D-Glucuronate 1-phosphate; D-Glucuronate; L-Glutamine; L-Glutamate; Glycine; D-Glyceraldehyde; Glycine betaine; Glycerol 2-phosphate; Glycerol 3-phosphate; (R)-Glycerate; Glycerol; Glycolate; GMP; Guanosine; Oxidized glutathione; Reduced glutathione; GTP; Guanine; Hydrogen; Hydrogen peroxide; Hydrogen sulfide; Hepta-acylated core oligosaccharide lipid A (E. coli); Hepta-acylated KDO(2)-lipid (A); Hexadecanoate (n-C16:0); Hexadecenoate (n-C16:1); Mercury charged 2; L-Histidine; L-Homoserine; Hexanoate (n-C6:0); Hypoxanthine; L-Idonate; L-Isoleucine; IMP; Indole; Myo-Inositol; Inosine; Isethionic acid; D-Lactate; L-Lactate; Lactose; L-Leucine; Lipoate; L-Lysine; L-Lyxose; D-Malate; L-Malate; Maltose; Maltohexaose; Maltopentaose; Maltotriose; Maltotetraose; D-Mannose 6-phosphate; D-Mannose; 2(alpha-D-Mannosyl)-D-glycerate; Melibiose; Methanol; Methylphosphonic acid; D-Methionine; L-Methionine; 1-O-methyl-Beta-D-glucuronate; L-methionine-R-sulfoxide; L-Methionine Sulfoxide; Minocycline; Myo-Inositol hexakisphosphate; S-Methyl-L-methionine; D-Mannitol; Methanesulfonate; (2R,4S)-2-methyl-2,3,3,4-tetrahydroxytetrahydrofuran; Nitrous oxide; Nicotinate; NMN; Nitrite; Nitrate; Nitric oxide; Novobiocin; Superoxide anion; Octadecanoate (n-C18:0); Octadecenoate (n-C18:1); Octanoate (n-C8:0); Ornithine; Orotate; Phenylacetaldehyde; Phenethylamine; L-Phenylalanine; Protoheme; (R)-Pantothenate; Propionate (n-C3:0); Propanal; Phenylpropanoate; Phosphonate; L-Proline; L-Prolinylglycine; Psicoselysine; O-Phospho-L-serine; Putrescine; Pyridoxamine; Pyridoxal; Pyridoxine; Quinate; Alpha-D-Ribose 5-phosphate; Rifampin; D-Ribose; L-Rhamnose; D-Sorbitol; D-Serine; L-Serine; Shikimate; Sulfur dioxide; Sulfite; Spermidine; Sulphoquinovose; Succinate; Sucrose; Sulfoacetate; D-tartrate; L-tartrate; Taurine; Thiocyanate; Thiamin; L-Threonine; L-Threonine O-3-phosphate; Thymine; Thymidine; Trimethylamine; Trimethylamine N-oxide; Trehalose; L-Tryptophan; Thiosulfate; Tetradecanoate (n-C14:0); Tetradecenoate (n-C14:1); Tetracycline; Tyramine; L-Tyrosine; Phosphotyrosine; UDP-N-acetyl-D-glucosamine; UDP-N-acetyl-D-galactosamine; UDPglucose; UDPgalactose; UDP-D-glucuronate; UMP; Uracil; Urate; Urea.

Boundary reactions, extracellular space, leaves the system: Uridine; L-Valine; Xanthine; Xanthosine 5'-phosphate; Xanthosine; D-Xylose; L-Xylulose.

Boundary reactions, extracellular space, both ways: Calcium; Chloride; CO2; Co2+; Copper; Fe2+; Fe3+; H2O; H+; Potassium; Magnesium; Manganese; Molybdate; Sodium; Ammonium; Nickel; O2; Phosphate; Pyruvate; Selenate; Selenite; Sulfate; Tungstate; Zinc.